One subsystem of Path2Models BMID000000141138, a genome-scale metabolic model of Haloquadratum walsbyi (strain DSM 16790 / HBSQ001): 3 reactions and 3 genes.
The model assigns no subsystems; reactions are grouped by the KEGG pathway of their KEGG reaction, so a group may be only a fragment of its pathway. Arrows are two-way because the pipeline did not curate directions.

1. Butanoyl-CoA:(acceptor) 2,3-oxidoreductase, EC 1.3.1.44, 1.3.8.1, 1.3.99.2
   H(+) + NADH(2-) + crotonoyl-CoA(4-) <=> butanoyl-CoA + NAD(+)  (intracellular)
   Genes: HQ_RS07130

2. (S)-3-Hydroxybutanoyl-CoA:NAD+ oxidoreductase, EC 1.1.1.157, 1.1.1.211, 1.1.1.35
   H(+) + NADH(2-) + acetoacetyl-CoA(4-) <=> (S)-3-hydroxybutanoyl-CoA(4-) + NAD(+)  (intracellular)
   Genes: HQ_RS06695

3. (S)-3-Hydroxybutanoyl-CoA hydro-lyase, EC 4.2.1.-, 4.2.1.116, 4.2.1.17, 4.2.1.55
   H2O + crotonoyl-CoA(4-) <=> (S)-3-hydroxybutanoyl-CoA(4-)  (intracellular)
   Genes: MetaCyc_GJSR_1402_MONOMER

Subsystem: Lysine degradation